Serratia_liquefaciens_S45_bc45_testmultiplegenomes (TheMEMOLab/SalmonMicrobialGenomeAtlas_SMGA): biotin biosynthesis I
Organism: Serratia liquefaciens
8 reactions and 15 genes.
The model file names no subsystems; reactions are grouped by the subsystem or pathway that their identifiers have in BiGG, VMH, KEGG or MetaCyc, so a group may be only a fragment of its pathway.

- 2 S-Adenosyl-L-methionine + L-Cysteine + Dethiobiotin -> 2 L-Methionine + L-Alanine + Biotin + 2 5'-Deoxyadenosine in the cytosol. biotin synthase (EC 2.8.1.6), encoded by Serratia_liquefaciens_S45_bc45__testmultiplegenomes.RAST.CDS.526.
- Malonyl-[acyl-carrier protein] + Malonyl-acp-methyl-ester <-> CO2 + ACP + 3-Ketoglutaryl-ACP-methyl-ester in the cytosol. 3 oxo glutaryl acp methyl ester synthase, encoded by Serratia_liquefaciens_S45_bc45__testmultiplegenomes.RAST.CDS.4121 or Serratia_liquefaciens_S45_bc45__testmultiplegenomes.RAST.CDS.3493 or Serratia_liquefaciens_S45_bc45__testmultiplegenomes.RAST.CDS.1018 or (Serratia_liquefaciens_S45_bc45__testmultiplegenomes.RAST.CDS.5474 or Serratia_liquefaciens_S45_bc45__testmultiplegenomes.RAST.CDS.5268) or Serratia_liquefaciens_S45_bc45__testmultiplegenomes.RAST.CDS.1022 or Serratia_liquefaciens_S45_bc45__testmultiplegenomes.RAST.CDS.1033.
- H+ + NADPH + 3-Ketoglutaryl-ACP-methyl-ester <-> NADP+ + 3-Hydroxyglutaryl-ACP-methyl-ester in the cytosol. 3 oxo glutaryl acp methyl ester reductase (EC 1.1.1.100), encoded by Serratia_liquefaciens_S45_bc45__testmultiplegenomes.RAST.CDS.1019 or (Serratia_liquefaciens_S45_bc45__testmultiplegenomes.RAST.CDS.5270 or Serratia_liquefaciens_S45_bc45__testmultiplegenomes.RAST.CDS.5271).
- 3-Hydroxyglutaryl-ACP-methyl-ester -> H2O + Enoylglutaryl-ACP-methyl-esters in the cytosol. RXN 11477c (EC 4.2.1.59), encoded by Serratia_liquefaciens_S45_bc45__testmultiplegenomes.RAST.CDS.4690 or Serratia_liquefaciens_S45_bc45__testmultiplegenomes.RAST.CDS.3033.
- H+ + NADPH + Enoylglutaryl-ACP-methyl-esters <-> NADP+ + Glutaryl-ACP-methyl-esters in the cytosol. RXN 11478c (EC 1.3.1.10), encoded by Serratia_liquefaciens_S45_bc45__testmultiplegenomes.RAST.CDS.5167.
- Malonyl-[acyl-carrier protein] + Glutaryl-ACP-methyl-esters -> CO2 + ACP + 3-Ketopimeloyl-ACP-methyl-esters in the cytosol. RXN 11479c (EC 2.3.1.41), encoded by Serratia_liquefaciens_S45_bc45__testmultiplegenomes.RAST.CDS.3493 or Serratia_liquefaciens_S45_bc45__testmultiplegenomes.RAST.CDS.1022 or Serratia_liquefaciens_S45_bc45__testmultiplegenomes.RAST.CDS.1033 or Serratia_liquefaciens_S45_bc45__testmultiplegenomes.RAST.CDS.1018.
- H+ + NADPH + 3-Ketopimeloyl-ACP-methyl-esters <-> NADP+ + 3-hydroxypimeloyl-ACP-methyl-esters in the cytosol. 3 oxo pimeloyl acp methyl ester reductase (EC 1.1.1.100), encoded by Serratia_liquefaciens_S45_bc45__testmultiplegenomes.RAST.CDS.691 or Serratia_liquefaciens_S45_bc45__testmultiplegenomes.RAST.CDS.1019 or (Serratia_liquefaciens_S45_bc45__testmultiplegenomes.RAST.CDS.5270 or Serratia_liquefaciens_S45_bc45__testmultiplegenomes.RAST.CDS.5271).
- 3-hydroxypimeloyl-ACP-methyl-esters -> H2O + Enoylpimeloyl-ACP-methyl-esters in the cytosol. RXN 11481c (EC 4.2.1.59), encoded by Serratia_liquefaciens_S45_bc45__testmultiplegenomes.RAST.CDS.4690 or Serratia_liquefaciens_S45_bc45__testmultiplegenomes.RAST.CDS.3033.

Genes: Serratia_liquefaciens_S45_bc45__testmultiplegenomes.RAST.CDS.526, Serratia_liquefaciens_S45_bc45__testmultiplegenomes.RAST.CDS.1019, Serratia_liquefaciens_S45_bc45__testmultiplegenomes.RAST.CDS.5270, Serratia_liquefaciens_S45_bc45__testmultiplegenomes.RAST.CDS.5271, Serratia_liquefaciens_S45_bc45__testmultiplegenomes.RAST.CDS.4690, Serratia_liquefaciens_S45_bc45__testmultiplegenomes.RAST.CDS.3033, Serratia_liquefaciens_S45_bc45__testmultiplegenomes.RAST.CDS.5167, Serratia_liquefaciens_S45_bc45__testmultiplegenomes.RAST.CDS.3493, Serratia_liquefaciens_S45_bc45__testmultiplegenomes.RAST.CDS.1022, Serratia_liquefaciens_S45_bc45__testmultiplegenomes.RAST.CDS.1033, Serratia_liquefaciens_S45_bc45__testmultiplegenomes.RAST.CDS.1018, Serratia_liquefaciens_S45_bc45__testmultiplegenomes.RAST.CDS.691, Serratia_liquefaciens_S45_bc45__testmultiplegenomes.RAST.CDS.4121, Serratia_liquefaciens_S45_bc45__testmultiplegenomes.RAST.CDS.5474, Serratia_liquefaciens_S45_bc45__testmultiplegenomes.RAST.CDS.5268